Pathway: Metabolic pathways - Citrobacter amalonaticus FDAARGOS_165 (part 5 of 10)
KEGG pathway caf01100
Organism: Citrobacter amalonaticus FDAARGOS_165 (Prokaryotes > Bacteria > Enterobacteria > Citrobacter)
The steps and any description are KEGG's general ones. This genome's genes are matched to them by orthology.
Only part of this genome's gene assignments is listed here.

Galactose degradation, Leloir pathway, galactose => alpha-D-glucose-1P (module M00632, complete in this genome):
3) alpha-D-Galactose 1-phosphate + UDP-glucose <=> UDP-alpha-D-galactose + D-Glucose 1-phosphate. UDP-glucose + alpha-D-Galactose 1-phosphate <=> D-Glucose 1-phosphate + UDP-alpha-D-galactose (R00955, EC 2.7.7.12). Catalysed by UDPglucose--hexose-1-phosphate uridylyltransferase: AL524_18825.
4) UDP-alpha-D-galactose <=> UDP-glucose. UDP-glucose <=> UDP-alpha-D-galactose (R00291, EC 5.1.3.2). Catalysed by UDP-glucose 4-epimerase: galE (AL524_18820).

Dissimilatory nitrate reduction, nitrate => ammonia (module M00530, complete in this genome):
1) Nitrate <=> Nitrite. Nitrite + Acceptor + H2O <=> Nitrate + Reduced acceptor (R00798, EC 1.7.99.-). Catalysed by nitrate reductase / nitrite oxidoreductase, alpha subunit: AL524_15035; nitrate reductase / nitrite oxidoreductase, beta subunit: narH (AL524_13975), narH (AL524_15030); nitrate reductase gamma subunit: narI (AL524_13985), narI (AL524_15020); nitrate reductase (cytochrome): AL524_11060; nitrate reductase (cytochrome), electron transfer subunit: napB (AL524_11075). Alternatively: Nitrate + Hydroquinone <=> Nitrite + Quinone + H2O (R09497, EC 1.7.5.1). Catalysed by nitrate reductase / nitrite oxidoreductase, alpha subunit: AL524_15035; nitrate reductase / nitrite oxidoreductase, beta subunit: narH; nitrate reductase gamma subunit: narI. Alternatively: 2 Ferrocytochrome + Nitrate <=> 2 Ferricytochrome + Nitrite + H2O (R03071, EC 1.9.6.1). Catalysed by nitrate reductase (cytochrome): AL524_11060.
2) Nitrite <=> Ammonia. Ammonia + 3 NAD+ + 2 H2O <=> Nitrite + 3 NADH + 3 H+ (R00787, EC 1.7.1.15). Catalysed by nitrite reductase (NADH) large subunit: AL524_01025; nitrite reductase (NADH) small subunit: nirD (AL524_01030).

Catechol ortho-cleavage, catechol => 3-oxoadipate (module M00568, complete in this genome):
1) Catechol <=> cis,cis-Muconate. Catechol + Oxygen <=> cis,cis-Muconate (R00817, EC 1.13.11.1). Catalysed by catechol 1,2-dioxygenase: catA (AL524_15065).
2) cis,cis-Muconate <=> (S)-5-Oxo-2,5-dihydrofuran-2-acetate (R06989, EC 5.5.1.1). Catalysed by muconate cycloisomerase: AL524_15055.
3) (S)-5-Oxo-2,5-dihydrofuran-2-acetate <=> 2-Oxo-2,3-dihydrofuran-5-acetate (R06990, EC 5.3.3.4). Catalysed by muconolactone D-isomerase: catC (AL524_15060).
4) 2-Oxo-2,3-dihydrofuran-5-acetate <=> 3-Oxoadipate. 2-Oxo-2,3-dihydrofuran-5-acetate + H2O <=> 3-Oxoadipate (R02991, EC 3.1.1.24). Catalysed by 3-oxoadipate enol-lactonase: pcaD (AL524_14515).

Leucine biosynthesis, 2-oxoisovalerate => 2-oxoisocaproate (module M00432, complete in this genome):
1) 3-Methyl-2-oxobutanoic acid + Acetyl-CoA <=> alpha-Isopropylmalate. alpha-Isopropylmalate + CoA <=> Acetyl-CoA + 3-Methyl-2-oxobutanoic acid + H2O (R01213, EC 2.3.3.13). Catalysed by 2-isopropylmalate synthase: AL524_22080.
2) alpha-Isopropylmalate => (2R,3S)-3-Isopropylmalate. alpha-Isopropylmalate <=> 2-Isopropylmaleate + H2O (R03968, EC 4.2.1.33). Catalysed by 3-isopropylmalate/(R)-2-methylmalate dehydratase large subunit: leuC (AL524_12665), leuC (AL524_22090); 3-isopropylmalate/(R)-2-methylmalate dehydratase small subunit: leuD (AL524_12670), leuD (AL524_22095). Then: (2R,3S)-3-Isopropylmalate <=> 2-Isopropylmaleate + H2O (R04001, EC 4.2.1.33). Catalysed by 3-isopropylmalate/(R)-2-methylmalate dehydratase large subunit: leuC; 3-isopropylmalate/(R)-2-methylmalate dehydratase small subunit: leuD.
3) (2R,3S)-3-Isopropylmalate <=> 4-Methyl-2-oxopentanoate. (2R,3S)-3-Isopropylmalate + NAD+ <=> (2S)-2-Isopropyl-3-oxosuccinate + NADH + H+ (R04426, EC 1.1.1.85). Catalysed by 3-isopropylmalate dehydrogenase: leuB (AL524_22085). Then: 4-Methyl-2-oxopentanoate + CO2 <=> (2S)-2-Isopropyl-3-oxosuccinate (R01652). Non-enzymatic.

Fatty acid biosynthesis, initiation (module M00082, complete in this genome):
1) Acetyl-CoA <=> Malonyl-CoA. ATP + Acetyl-CoA + HCO3- <=> ADP + Orthophosphate + Malonyl-CoA (R00742, EC 6.4.1.2). Catalysed by acetyl-CoA carboxylase, biotin carboxylase subunit: accC (AL524_00545); acetyl-CoA carboxylase carboxyl transferase subunit alpha: AL524_21540; acetyl-CoA carboxylase carboxyl transferase subunit beta: AL524_10535; acetyl-CoA carboxylase biotin carboxyl carrier protein: AL524_00540.
2) Malonyl-CoA <=> Malonyl-[acyl-carrier protein]. Malonyl-CoA + Acyl-carrier protein <=> CoA + Malonyl-[acyl-carrier protein] (R01626, EC 2.3.1.39). Catalysed by [acyl-carrier-protein] S-malonyltransferase: fabD (AL524_16890).
3) From the substrate of step 1: Acetyl-CoA <=> Acetyl-[acyl-carrier protein]. Reaction R01624.
4) Acetyl-[acyl-carrier protein] + Malonyl-[acyl-carrier protein] <=> Acetoacetyl-[acp]. Reaction R04355 (AL524_01580, AL524_10480, AL524_01595, AL524_05600, AL524_16875), as in step 1 of module M00083.
* Alternative to steps 3-4: Acetyl-CoA + Malonyl-[acyl-carrier protein] <=> Acetoacetyl-[acp]. Acetyl-CoA + Malonyl-[acyl-carrier protein] <=> Acetoacetyl-[acp] + CoA + CO2 (R10707, EC 2.3.1.180). Catalysed by 3-oxoacyl-[acyl-carrier-protein] synthase III: AL524_16895.

Pyruvate oxidation, pyruvate => acetyl-CoA (module M00307, complete in this genome):
1) Pyruvate + Thiamin diphosphate => 2-(alpha-Hydroxyethyl)thiamine diphosphate. Pyruvate + Thiamin diphosphate <=> 2-(alpha-Hydroxyethyl)thiamine diphosphate + CO2 (R00014, EC 1.2.4.1, 2.2.1.6). Catalysed by pyruvate dehydrogenase E1 component: aceE (AL524_21890); acetolactate synthase I/II/III large subunit: AL524_02875, AL524_03295, AL524_22070; acetolactate synthase I/III small subunit: ilvN, AL524_22065; acetolactate synthase II small subunit: AL524_03300.
2) 2-(alpha-Hydroxyethyl)thiamine diphosphate + Enzyme N6-(lipoyl)lysine <=> [Dihydrolipoyllysine-residue acetyltransferase] S-acetyldihydrolipoyllysine + Thiamin diphosphate (R03270, EC 1.2.4.1). Catalysed by pyruvate dehydrogenase E1 component: aceE.
3) [Dihydrolipoyllysine-residue acetyltransferase] S-acetyldihydrolipoyllysine => Acetyl-CoA + Enzyme N6-(dihydrolipoyl)lysine. Acetyl-CoA + Enzyme N6-(dihydrolipoyl)lysine <=> CoA + [Dihydrolipoyllysine-residue acetyltransferase] S-acetyldihydrolipoyllysine (R02569, EC 2.3.1.12). Catalysed by pyruvate dehydrogenase E2 component (dihydrolipoyllysine-residue acetyltransferase): aceF (AL524_21885).
* Alternative to steps 1-3: Pyruvate <=> Acetyl-CoA. Pyruvate + CoA + NAD+ <=> Acetyl-CoA + CO2 + NADH + H+ (R00209, EC 1.2.1.104). Catalysed by pyruvate dehydrogenase E1 component: aceE; dihydrolipoyl dehydrogenase: lpdA; pyruvate dehydrogenase E2 component (dihydrolipoyllysine-residue acetyltransferase): aceF. Alternatively: 2 Reduced ferredoxin + Acetyl-CoA + CO2 + 2 H+ <=> 2 Oxidized ferredoxin + Pyruvate + CoA (R01196, EC 1.2.7.1). Catalysed by pyruvate-ferredoxin/flavodoxin oxidoreductase: nifJ (AL524_14600). Alternatively: Pyruvate + CoA + Oxidized flavodoxin <=> Acetyl-CoA + CO2 + Reduced flavodoxin (R10866, EC 1.2.8.1). Catalysed by pyruvate-ferredoxin/flavodoxin oxidoreductase: nifJ.
4) Enzyme N6-(dihydrolipoyl)lysine <=> Enzyme N6-(lipoyl)lysine. Reaction R07618 (lpdA), as in step 6 of module M00009.

Glycogen biosynthesis, glucose-1P => glycogen/starch (module M00854, complete in this genome):
1) D-Glucose 1-phosphate <=> UDP-glucose. UTP + D-Glucose 1-phosphate <=> Diphosphate + UDP-glucose (R00289, EC 2.7.7.9). Catalysed by UTP--glucose-1-phosphate uridylyltransferase: AL524_11715, galU (AL524_14030).
2) UDP-glucose <=> Amylose. Reaction R00292.
3) From the substrate of step 1: D-Glucose 1-phosphate <=> ADP-glucose. ATP + D-Glucose 1-phosphate <=> Diphosphate + ADP-glucose (R00948, EC 2.7.7.27). Catalysed by glucose-1-phosphate adenylyltransferase: glgC (AL524_01310).
4) ADP-glucose <=> Amylose. ADP-glucose + Amylose <=> ADP + Amylose (R02421, EC 2.4.1.21). Catalysed by starch synthase: AL524_01305.
5) Amylose <=> Starch (R02110, EC 2.4.1.18). Catalysed by 1,4-alpha-glucan branching enzyme: AL524_01320.

Lipoic acid biosynthesis, plants and bacteria, octanoyl-ACP => dihydrolipoyl-E2/H (module M00881, complete in this genome):
1) Octanoyl-[acp] <=> [Lipoyl-carrier protein E2]-N6-octanoyl-L-lysine. Octanoyl-[acp] + Lipoyl-carrier protein E2 <=> [Lipoyl-carrier protein E2]-N6-octanoyl-L-lysine + Acyl-carrier protein (R12427, EC 2.3.1.181). Catalysed by lipoyl(octanoyl) transferase: AL524_19495.
2) [Lipoyl-carrier protein E2]-N6-octanoyl-L-lysine <=> Enzyme N6-(dihydrolipoyl)lysine. [Lipoyl-carrier protein E2]-N6-octanoyl-L-lysine + [Fe-S] cluster scaffold protein carrying a [4Fe-4S]2+ cluster + 2 S-Adenosyl-L-methionine + 2 Reduced [2Fe-2S] ferredoxin + 8 H+ <=> Enzyme N6-(dihydrolipoyl)lysine + [Fe-S] cluster scaffold protein + 2 Hydrogen sulfide + 4 Fe2+ + 2 L-Methionine + 2 5'-Deoxyadenosine + 2 Oxidized [2Fe-2S] ferredoxin (R12423, EC 2.8.1.8). Catalysed by lipoyl synthase: lipA (AL524_19505).
3) From the substrate of step 1: Octanoyl-[acp] <=> [Glycine cleavage system H]-N6-octanoyl-L-lysine. Octanoyl-[acp] + Glycine cleavage system H <=> [Glycine cleavage system H]-N6-octanoyl-L-lysine + Acyl-carrier protein (R12428, EC 2.3.1.181). Catalysed by lipoyl(octanoyl) transferase: AL524_19495.
4) [Glycine cleavage system H]-N6-octanoyl-L-lysine <=> Dihydrolipoylprotein. [Glycine cleavage system H]-N6-octanoyl-L-lysine + [Fe-S] cluster scaffold protein carrying a [4Fe-4S]2+ cluster + 2 S-Adenosyl-L-methionine + 2 Reduced [2Fe-2S] ferredoxin + 8 H+ <=> Dihydrolipoylprotein + [Fe-S] cluster scaffold protein + 2 Hydrogen sulfide + 4 Fe2+ + 2 L-Methionine + 2 5'-Deoxyadenosine + 2 Oxidized [2Fe-2S] ferredoxin (R12424, EC 2.8.1.8). Catalysed by lipoyl synthase: lipA.

Guanine ribonucleotide degradation, GMP => Urate (module M00959, complete in this genome):
1) GMP <=> Guanosine. GMP + H2O <=> Guanosine + Orthophosphate (R01227, EC 3.1.3.5). Catalysed by 5'-nucleotidase: AL524_19320; 5'/3'-nucleotidase: AL524_08050; 5'-nucleotidase / UDP-sugar diphosphatase: ushA.
2) Guanosine <=> Guanine. Guanosine + Orthophosphate <=> Guanine + alpha-D-Ribose 1-phosphate (R02147, EC 2.4.2.1). Catalysed by purine-nucleoside phosphorylase: AL524_10025; purine-nucleoside phosphorylase: deoD; purine-nucleoside/S-methyl-5'-thioadenosine phosphorylase / adenosine deaminase: AL524_08835; purine/pyrimidine-nucleoside phosphorylase: AL524_21020.
3) Guanine <=> Xanthine. Guanine + H2O <=> Xanthine + Ammonia (R01676, EC 3.5.4.3). Catalysed by guanine deaminase: guaD (AL524_07105), AL524_10230.
4) Xanthine <=> Urate. Reaction R02103 (AL524_07190, AL524_07185, AL524_07180), as in step 7 of module M00958.

Thiamine salvage pathway, HMP/HET => TMP (module M00899, complete in this genome):
1) 5-(2-Hydroxyethyl)-4-methylthiazole <=> 4-Methyl-5-(2-phosphooxyethyl)thiazole. ATP + 5-(2-Hydroxyethyl)-4-methylthiazole <=> ADP + 4-Methyl-5-(2-phosphooxyethyl)thiazole (R04448, EC 2.7.1.50). Catalysed by hydroxyethylthiazole kinase: AL524_11500.
2) New starting compound: 4-Amino-5-hydroxymethyl-2-methylpyrimidine <=> 4-Amino-2-methyl-5-(phosphooxymethyl)pyrimidine. ATP + 4-Amino-5-hydroxymethyl-2-methylpyrimidine <=> ADP + 4-Amino-2-methyl-5-(phosphooxymethyl)pyrimidine (R03471, EC 2.7.1.49). Catalysed by hydroxymethylpyrimidine/phosphomethylpyrimidine kinase: thiD.
3) 4-Amino-2-methyl-5-(phosphooxymethyl)pyrimidine <=> 4-Amino-5-hydroxymethyl-2-methylpyrimidine diphosphate. Reaction R04509 (thiD), as in step 7 of module M00127.
4) 4-Amino-5-hydroxymethyl-2-methylpyrimidine diphosphate + 4-Methyl-5-(2-phosphooxyethyl)thiazole <=> Thiamin monophosphate. 4-Amino-5-hydroxymethyl-2-methylpyrimidine diphosphate + 4-Methyl-5-(2-phosphooxyethyl)thiazole <=> Diphosphate + Thiamin monophosphate (R03223, EC 2.5.1.3). Catalysed by thiamine-phosphate pyrophosphorylase: AL524_04755.

dTDP-D-Fuc4NAc biosynthesis, Glc-1P => dTDP-D-Fuc4NAc (module M01025, complete in this genome):
1) D-Glucose 1-phosphate <=> dTDP-glucose. dTTP + D-Glucose 1-phosphate <=> Diphosphate + dTDP-glucose (R02328, EC 2.7.7.24). Catalysed by glucose-1-phosphate thymidylyltransferase: rfbA (AL524_03430).
2) dTDP-glucose <=> dTDP-4-oxo-6-deoxy-D-glucose. dTDP-glucose <=> dTDP-4-oxo-6-deoxy-D-glucose + H2O (R06513, EC 4.2.1.46). Catalysed by dTDP-glucose 4,6-dehydratase: AL524_03425.
3) dTDP-4-oxo-6-deoxy-D-glucose <=> dTDP-4-amino-4,6-dideoxy-D-galactose. dTDP-4-amino-4,6-dideoxy-D-galactose + 2-Oxoglutarate <=> dTDP-4-oxo-6-deoxy-D-glucose + L-Glutamate (R04438, EC 2.6.1.59). Catalysed by dTDP-4-amino-4,6-dideoxygalactose transaminase: AL524_03440.
4) dTDP-4-amino-4,6-dideoxy-D-galactose <=> dTDP-4-acetamido-4,6-dideoxy-alpha-D-galactose. Acetyl-CoA + dTDP-4-amino-4,6-dideoxy-D-galactose <=> CoA + dTDP-4-acetamido-4,6-dideoxy-alpha-D-galactose (R10142, EC 2.3.1.210). Catalysed by dTDP-4-amino-4,6-dideoxy-D-galactose acyltransferase: AL524_03435.

Serine biosynthesis, glycerate-3P => serine (module M00020, complete in this genome):
1) 3-Phospho-D-glycerate <=> 3-Phosphonooxypyruvate. 3-Phospho-D-glycerate + NAD+ <=> 3-Phosphonooxypyruvate + NADH + H+ (R01513, EC 1.1.1.95). Catalysed by D-3-phosphoglycerate dehydrogenase / 2-oxoglutarate reductase: AL524_06965.
2) 3-Phosphonooxypyruvate <=> O-Phospho-L-serine. O-Phospho-L-serine + 2-Oxoglutarate <=> 3-Phosphonooxypyruvate + L-Glutamate (R04173, EC 2.6.1.52). Catalysed by phosphoserine aminotransferase: AL524_18060.
3) O-Phospho-L-serine <=> L-Serine. O-Phospho-L-serine + H2O <=> L-Serine + Orthophosphate (R00582, EC 3.1.3.3). Catalysed by phosphoserine phosphatase: serB (AL524_06935).

Phenylalanine biosynthesis, chorismate => phenylpyruvate => phenylalanine (module M00024, complete in this genome):
1) Chorismate <=> Prephenate (R01715, EC 5.4.99.5). Catalysed by chorismate mutase / prephenate dehydratase: AL524_08815; chorismate mutase / prephenate dehydrogenase: tyrA (AL524_08810).
2) Prephenate <=> Phenylpyruvate. Prephenate <=> Phenylpyruvate + H2O + CO2 (R01373, EC 4.2.1.51). Catalysed by chorismate mutase / prephenate dehydratase: AL524_08815.
3) Phenylpyruvate <=> L-Phenylalanine. L-Phenylalanine + 2-Oxoglutarate <=> Phenylpyruvate + L-Glutamate (R00694, EC 2.6.1.1, 2.6.1.57, 2.6.1.9). Catalysed by aspartate aminotransferase: AL524_17955; histidinol-phosphate aminotransferase: AL524_11810; aromatic-amino-acid transaminase: AL524_05140.

Tyrosine biosynthesis, chorismate => HPP => tyrosine (module M00025, complete in this genome):
1) Chorismate <=> Prephenate. Reaction R01715 (AL524_08815, tyrA), as in step 1 of module M00024.
2) Prephenate <=> 3-(4-Hydroxyphenyl)pyruvate. Prephenate + NAD+ <=> 3-(4-Hydroxyphenyl)pyruvate + CO2 + NADH + H+ (R01728, EC 1.3.1.12). Catalysed by chorismate mutase / prephenate dehydrogenase: tyrA.
3) 3-(4-Hydroxyphenyl)pyruvate <=> L-Tyrosine. L-Tyrosine + 2-Oxoglutarate <=> 3-(4-Hydroxyphenyl)pyruvate + L-Glutamate (R00734, EC 2.6.1.1, 2.6.1.57, 2.6.1.9). Catalysed by aspartate aminotransferase: AL524_17955; histidinol-phosphate aminotransferase: AL524_11810; aromatic-amino-acid transaminase: AL524_05140.

Proline biosynthesis, glutamate => proline (module M00015, complete in this genome):
1) L-Glutamate <=> L-Glutamyl 5-phosphate. ATP + L-Glutamate <=> ADP + L-Glutamyl 5-phosphate (R00239, EC 2.7.2.11). Catalysed by glutamate 5-kinase: AL524_21300.
2) L-Glutamyl 5-phosphate <=> L-Glutamate 5-semialdehyde. L-Glutamate 5-semialdehyde + Orthophosphate + NADP+ <=> L-Glutamyl 5-phosphate + NADPH + H+ (R03313, EC 1.2.1.41). Catalysed by glutamate-5-semialdehyde dehydrogenase: proA (AL524_21295).
3) L-Glutamate 5-semialdehyde <=> (S)-1-Pyrroline-5-carboxylate. L-Glutamate 5-semialdehyde <=> (S)-1-Pyrroline-5-carboxylate + H2O (R03314). Non-enzymatic.
4) (S)-1-Pyrroline-5-carboxylate <=> L-Proline. L-Proline + NADP+ <=> (S)-1-Pyrroline-5-carboxylate + NADPH + H+ (R01251, EC 1.5.1.2). Catalysed by pyrroline-5-carboxylate reductase: AL524_21045.

Betaine biosynthesis, choline => betaine (module M00555, complete in this genome):
1) Choline <=> Betaine aldehyde. Choline + Acceptor <=> Betaine aldehyde + Reduced acceptor (R01025, EC 1.1.99.1). Catalysed by choline dehydrogenase: betA (AL524_19795).
2) Betaine aldehyde <=> Betaine. Betaine aldehyde + NAD+ + H2O <=> Betaine + NADH + 2 H+ (R02565, EC 1.2.1.8). Catalysed by betaine-aldehyde dehydrogenase: AL524_19790. Alternatively: Betaine aldehyde + NADP+ + H2O <=> Betaine + NADPH + 2 H+ (R02566, EC 1.2.1.8). Catalysed by betaine-aldehyde dehydrogenase: AL524_19790.

Phosphatidylethanolamine (PE) biosynthesis, PA => PS => PE (module M00093, complete in this genome):
1) Phosphatidate <=> CDP-diacylglycerol. CTP + Phosphatidate <=> Diphosphate + CDP-diacylglycerol (R01799, EC 2.7.7.41). Catalysed by phosphatidate cytidylyltransferase: AL524_21590.
2) CDP-diacylglycerol <=> Phosphatidylserine. CDP-diacylglycerol + L-Serine <=> CMP + Phosphatidylserine (R01800, EC 2.7.8.8). Catalysed by CDP-diacylglycerol---serine O-phosphatidyltransferase: AL524_08880.
3) Phosphatidylserine <=> Phosphatidylethanolamine. Phosphatidylserine <=> Phosphatidylethanolamine + CO2 (R02055, EC 4.1.1.65). Catalysed by phosphatidylserine decarboxylase: psd (AL524_05820).

Arginine biosynthesis, ornithine => arginine (module M00844, complete in this genome):
1) Carbamoyl phosphate + L-Ornithine <=> L-Citrulline. Carbamoyl phosphate + L-Ornithine <=> Orthophosphate + L-Citrulline (R01398, EC 2.1.3.3). Catalysed by ornithine carbamoyltransferase: argF (AL524_06280), argF (AL524_06310).
2) L-Citrulline + L-Aspartate <=> N-(L-Arginino)succinate. ATP + L-Citrulline + L-Aspartate <=> AMP + Diphosphate + N-(L-Arginino)succinate (R01954, EC 6.3.4.5). Catalysed by argininosuccinate synthase: AL524_23870.
3) N-(L-Arginino)succinate <=> L-Arginine + Fumarate. N-(L-Arginino)succinate <=> Fumarate + L-Arginine (R01086, EC 4.3.2.1). Catalysed by argininosuccinate lyase: AL524_04535.

Sulfoquinovose degradation, sulfoglycolytic Embden-Meyerhof pathway, beta-sulfoquinovose => (S)-DHPS (module M01049, complete in this genome):
1) 6-Sulfo-beta-D-quinovose <=> 6-Deoxy-6-sulfo-D-fructose (R10765, EC 5.3.1.31). Catalysed by sulfoquinovose isomerase: AL524_03825.
2) 6-Deoxy-6-sulfo-D-fructose <=> 6-Deoxy-6-sulfo-D-fructose 1-phosphate. ATP + 6-Deoxy-6-sulfo-D-fructose <=> ADP + 6-Deoxy-6-sulfo-D-fructose 1-phosphate (R10970, EC 2.7.1.184). Catalysed by sulfofructose kinase: AL524_03840.
3) 6-Deoxy-6-sulfo-D-fructose 1-phosphate <=> (2S)-3-Sulfolactaldehyde. 6-Deoxy-6-sulfo-D-fructose 1-phosphate <=> Glycerone phosphate + (2S)-3-Sulfolactaldehyde (R10760, EC 4.1.2.57). Catalysed by sulfofructosephosphate aldolase: AL524_03830.
4) (2S)-3-Sulfolactaldehyde <=> (2S)-2,3-Dihydroxypropane-1-sulfonate. (2S)-2,3-Dihydroxypropane-1-sulfonate + NAD+ <=> (2S)-3-Sulfolactaldehyde + NADH + H+ (R10719, EC 1.1.1.373). Catalysed by 4-hydroxybutyrate dehydrogenase / sulfolactaldehyde 3-reductase: AL524_03835.

GDP-Man biosynthesis, Fru-6P => GDP-Man (module M01000, complete in this genome):
1) D-Fructose 6-phosphate <=> D-Mannose 6-phosphate. D-Mannose 6-phosphate <=> D-Fructose 6-phosphate (R00772, EC 5.3.1.8). Catalysed by mannose-6-phosphate isomerase: AL524_15685.
2) D-Mannose 6-phosphate <=> D-Mannose 1-phosphate (R01818, EC 5.4.2.8). Catalysed by phosphomannomutase: AL524_11685.
3) D-Mannose 1-phosphate <=> GDP-mannose. GTP + D-Mannose 1-phosphate <=> Diphosphate + GDP-mannose (R00885, EC 2.7.7.13). Catalysed by mannose-1-phosphate guanylyltransferase: AL524_11680.

Cysteine biosynthesis, serine => cysteine (module M00021, complete in this genome):
1) L-Serine <=> O-Acetyl-L-serine. L-Serine + Acetyl-CoA <=> O-Acetyl-L-serine + CoA (R00586, EC 2.3.1.30). Catalysed by serine O-acetyltransferase: AL524_02265.
2) O-Acetyl-L-serine + Hydrogen sulfide <=> L-Cysteine. O-Acetyl-L-serine + Hydrogen sulfide <=> L-Cysteine + Acetate (R00897, EC 2.5.1.47). Catalysed by cysteine synthase: cysK (AL524_09985), AL524_20670.

C10-C20 isoprenoid biosynthesis, bacteria (module M00364, complete in this genome):
1) Dimethylallyl diphosphate + Isopentenyl diphosphate <=> Geranyl diphosphate. Dimethylallyl diphosphate + Isopentenyl diphosphate <=> Diphosphate + Geranyl diphosphate (R01658, EC 2.5.1.1). Catalysed by farnesyl diphosphate synthase: AL524_20820.
2) Geranyl diphosphate + Isopentenyl diphosphate <=> trans,trans-Farnesyl diphosphate. Geranyl diphosphate + Isopentenyl diphosphate <=> Diphosphate + trans,trans-Farnesyl diphosphate (R02003, EC 2.5.1.10). Catalysed by farnesyl diphosphate synthase: AL524_20820.
3) trans,trans-Farnesyl diphosphate + Isopentenyl diphosphate <=> Geranylgeranyl diphosphate. Reaction R02061.

Glutathione biosynthesis, glutamate => glutathione (module M00118, complete in this genome):
1) L-Glutamate <=> gamma-L-Glutamyl-L-cysteine. ATP + L-Glutamate + L-Cysteine <=> ADP + Orthophosphate + gamma-L-Glutamyl-L-cysteine (R00894, EC 6.3.2.2). Catalysed by glutamate---cysteine ligase: gshA (AL524_08440); glutamate---cysteine ligase / carboxylate-amine ligase: AL524_19805.
2) gamma-L-Glutamyl-L-cysteine <=> Glutathione. ATP + gamma-L-Glutamyl-L-cysteine + Glycine <=> ADP + Orthophosphate + Glutathione (R00497, EC 6.3.2.3). Catalysed by glutathione synthase: AL524_22705.

Phosphate acetyltransferase-acetate kinase pathway, acetyl-CoA => acetate (module M00579, complete in this genome):
1) Acetyl-CoA <=> Acetyl phosphate. Acetyl-CoA + Orthophosphate <=> CoA + Acetyl phosphate (R00230, EC 2.3.1.8). Catalysed by phosphotransacetylase: pta (AL524_09820); phosphate acetyltransferase: AL524_10635.
2) Acetyl phosphate <=> Acetate. ATP + Acetate <=> ADP + Acetyl phosphate (R00315, EC 2.7.2.1). Catalysed by acetate kinase: AL524_10640.

Glycogen degradation, glycogen => glucose-6P (module M00855, complete in this genome):
1) Starch <=> D-Glucose 1-phosphate. Starch + Orthophosphate <=> Amylose + D-Glucose 1-phosphate (R02111, EC 2.4.1.1). Catalysed by glycogen phosphorylase: AL524_01195, AL524_01300; 4-alpha-glucanotransferase: AL524_01190; glycogen debranching enzyme: AL524_01315.
2) D-Glucose 1-phosphate <=> D-Glucose 6-phosphate (R08639, EC 5.4.2.2). Catalysed by phosphoglucomutase: AL524_19235.

Proline degradation, proline => glutamate (module M00970, complete in this genome):
1) L-Proline <=> (S)-1-Pyrroline-5-carboxylate. L-Proline + Quinone <=> (S)-1-Pyrroline-5-carboxylate + Hydroquinone (R01253, EC 1.5.5.2). Catalysed by RHH-type transcriptional regulator, proline utilization regulon repressor / proline dehydrogenase / delta 1-pyrroline-5-carboxylate dehydrogenase: putA (AL524_17215).
2) (S)-1-Pyrroline-5-carboxylate <=> L-Glutamate 5-semialdehyde. L-Glutamate 5-semialdehyde <=> (S)-1-Pyrroline-5-carboxylate + H2O (R03314). Non-enzymatic.
3) L-Glutamate 5-semialdehyde <=> L-Glutamate. L-Glutamate 5-semialdehyde + NADP+ + H2O <=> L-Glutamate + NADPH + H+ (R13148, EC 1.2.1.88). Catalysed by RHH-type transcriptional regulator, proline utilization regulon repressor / proline dehydrogenase / delta 1-pyrroline-5-carboxylate dehydrogenase: putA.

GDP-L-Fuc biosynthesis, GDP-Man => GDP-L-Fuc (module M01016, complete in this genome):
1) GDP-mannose <=> GDP-4-dehydro-6-deoxy-D-mannose. GDP-mannose <=> GDP-4-dehydro-6-deoxy-D-mannose + H2O (R00888, EC 4.2.1.47). Catalysed by GDPmannose 4,6-dehydratase: gmd (AL524_11660).
2) GDP-4-dehydro-6-deoxy-D-mannose <=> GDP-L-fucose. GDP-L-fucose + NADP+ <=> GDP-4-dehydro-6-deoxy-D-mannose + NADPH + H+ (R05692, EC 1.1.1.271). Catalysed by GDP-L-fucose synthase: AL524_11665.

UDP-ManNAcA biosynthesis, UDP-GlcNAc => UDP-ManNAcA (module M01014, complete in this genome):
1) UDP-N-acetyl-alpha-D-glucosamine <=> UDP-N-acetyl-D-mannosamine (R00420, EC 5.1.3.14). Catalysed by UDP-N-acetylglucosamine 2-epimerase (non-hydrolysing): AL524_03415.
2) UDP-N-acetyl-D-mannosamine <=> UDP-N-acetyl-D-mannosaminouronate. UDP-N-acetyl-D-mannosamine + 2 NAD+ + H2O <=> UDP-N-acetyl-D-mannosaminouronate + 2 NADH + 2 H+ (R03317, EC 1.1.1.336). Catalysed by UDP-N-acetyl-D-mannosaminuronic acid dehydrogenase: AL524_03420.

Cobalamin biosynthesis, anaerobic, uroporphyrinogen III => sirohydrochlorin => cobyrinate a,c-diamide (module M00924, partly present):
1) Uroporphyrinogen III <=> Precorrin 2. Reaction R03194 (cobA, AL524_03495), as in step 6 of module M00846.
2) Precorrin 2 <=> Sirohydrochlorin. Reaction R03947 (cobA), as in step 7 of module M00846.
3) Sirohydrochlorin <=> Cobalt-sirohydrochlorin. Sirohydrochlorin + Cobalt ion <=> Cobalt-sirohydrochlorin + 2 H+ (R05807, EC 4.99.1.3). Catalysed by sirohydrochlorin cobaltochelatase: AL524_24890.
4) Cobalt-sirohydrochlorin <=> Cobalt-factor III. Cobalt-sirohydrochlorin + S-Adenosyl-L-methionine <=> Cobalt-factor III + S-Adenosyl-L-homocysteine (R05808, EC 2.1.1.151). Catalysed by precorrin-2/cobalt-factor-2 C20-methyltransferase: AL524_12355.
5) Cobalt-factor III <=> Cobalt-precorrin 4. S-Adenosyl-L-methionine + Cobalt-factor III + Reduced acceptor <=> S-Adenosyl-L-homocysteine + Cobalt-precorrin 4 + Acceptor (R11580, EC 2.1.1.272). Catalysed by precorrin-3B C17-methyltransferase / cobalt-factor III methyltransferase: cobJ (AL524_12335).
6) Cobalt-precorrin 4 <=> Cobalt-precorrin 5A. Cobalt-precorrin 4 + S-Adenosyl-L-methionine <=> Cobalt-precorrin 5A + S-Adenosyl-L-homocysteine (R05810, EC 2.1.1.271). Catalysed by precorrin-4/cobalt-precorrin-4 C11-methyltransferase: cbiF (AL524_12325).
7) Cobalt-precorrin 5A <=> Cobalt-precorrin 5B. Cobalt-precorrin 5A + H2O <=> Cobalt-precorrin 5B + Acetaldehyde (R07772, EC 3.7.1.12). Catalysed by cobalt-precorrin 5A hydrolase: cbiG (AL524_12330).
8) Cobalt-precorrin 5B <=> Cobalt-precorrin 6. Cobalt-precorrin 5B + S-Adenosyl-L-methionine <=> Cobalt-precorrin 6 + S-Adenosyl-L-homocysteine (R07773, EC 2.1.1.195). Catalysed by cobalt-precorrin-5B (C1)-methyltransferase: cbiD (AL524_12310).
9) Cobalt-precorrin 6 <=> Cobalt-dihydro-precorrin 6. Cobalt-precorrin 6 + NADH + H+ <=> Cobalt-dihydro-precorrin 6 + NAD+ (R05812, EC 1.3.1.106). Catalysed by precorrin-6A/cobalt-precorrin-6A reductase: AL524_12340.
10) Cobalt-dihydro-precorrin 6 <=> Cobalt-precorrin 7. Cobalt-dihydro-precorrin 6 + S-Adenosyl-L-methionine <=> Cobalt-precorrin 7 + S-Adenosyl-L-homocysteine + CO2 (R07774, EC 2.1.1.196). Catalysed by cobalt-precorrin-6B (C15)-methyltransferase: AL524_12320.
11) Cobalt-precorrin 7 <=> Cobalt-precorrin 8. Cobalt-precorrin 7 + S-Adenosyl-L-methionine <=> Cobalt-precorrin 8 + S-Adenosyl-L-homocysteine (R07775, EC 2.1.1.289). Catalysed by cobalt-precorrin-7 (C5)-methyltransferase: AL524_12315.
12) Cobalt-precorrin 8 <=> Cobyrinate (R05814, EC 5.4.99.60). Catalysed by precorrin-8X/cobalt-precorrin-8 methylmutase: AL524_12305.
13) Cobyrinate <=> Cob(II)yrinate a,c diamide. Cobyrinate + 2 L-Glutamine + 2 ATP + 2 H2O <=> Cob(II)yrinate a,c diamide + 2 L-Glutamate + 2 ADP + 2 Orthophosphate (R05815, EC 6.3.5.11). Catalysed by cobyrinic acid a,c-diamide synthase: AL524_12295.

Reductive pentose phosphate cycle (Calvin cycle) (module M00165, partly present):
1) CO2 + D-Ribulose 1,5-bisphosphate <=> 3-Phospho-D-glycerate. Reaction R00024.
2) 3-Phospho-D-glycerate <=> 3-Phospho-D-glyceroyl phosphate. Reaction R01512 (AL524_22620), as in step 7 of module M00001.
3) 3-Phospho-D-glyceroyl phosphate <=> D-Glyceraldehyde 3-phosphate. Reaction R01061 (gap, AL524_16515), as in step 6 of module M00001.
4) D-Glyceraldehyde 3-phosphate <=> Glycerone phosphate. Reaction R01015 (AL524_04335), as in step 5 of module M00001.
5) D-Glyceraldehyde 3-phosphate + Glycerone phosphate <=> D-Fructose 1,6-bisphosphate. Reaction R01068 (AL524_03975, fba, AL524_22615, AL524_11530), as in step 4 of module M00001.
6) D-Fructose 1,6-bisphosphate <=> D-Fructose 6-phosphate. Reaction R00762 (glpX, AL524_06115), as in step 8 of module M00003.
7) D-Fructose 6-phosphate + D-Glyceraldehyde 3-phosphate <=> D-Erythrose 4-phosphate + D-Xylulose 5-phosphate. Reaction R01067 (tkt, AL524_19730, AL524_19735), as in step 8 of module M00004.
8) D-Erythrose 4-phosphate + Glycerone phosphate <=> Sedoheptulose 1,7-bisphosphate. Sedoheptulose 1,7-bisphosphate <=> Glycerone phosphate + D-Erythrose 4-phosphate (R01829, EC 4.1.2.13). Catalysed by fructose-bisphosphate aldolase, class II: AL524_03975, fba, AL524_22615; fructose-bisphosphate aldolase, class I: AL524_11530.
9) From the product of step 7: D-Erythrose 4-phosphate + D-Fructose 6-phosphate <=> Sedoheptulose 7-phosphate + D-Glyceraldehyde 3-phosphate. Reaction R08575 (tal), as in step 7 of module M00004.
10) From the product of step 8: Sedoheptulose 1,7-bisphosphate <=> Sedoheptulose 7-phosphate. Reaction R01845.
11) Sedoheptulose 7-phosphate + D-Glyceraldehyde 3-phosphate <=> D-Ribose 5-phosphate + D-Xylulose 5-phosphate. Reaction R01641 (tkt, AL524_19730, AL524_19735), as in step 6 of module M00004.
12) D-Ribose 5-phosphate <=> D-Ribulose 5-phosphate. Reaction R01056 (AL524_06960), as in step 5 of module M00004.
13) From the product of step 11: D-Xylulose 5-phosphate <=> D-Ribulose 5-phosphate. Reaction R01529 (AL524_01055, AL524_06510), as in step 4 of module M00004.
14) D-Ribulose 5-phosphate <=> D-Ribulose 1,5-bisphosphate. ATP + D-Ribulose 5-phosphate <=> ADP + D-Ribulose 1,5-bisphosphate (R01523, EC 2.7.1.19). Catalysed by phosphoribulokinase: AL524_00980.

Reductive citrate cycle (Arnon-Buchanan cycle) (module M00173, partly present):
1) Acetyl-CoA <=> Pyruvate. Reaction R01196 (nifJ), as in the alternative to steps 1-3 of module M00307. Alternatively: Reaction R10866 (nifJ), as in the alternative to steps 1-3 of module M00307.
2) Pyruvate <=> Phosphoenolpyruvate. ATP + Pyruvate + H2O <=> AMP + Phosphoenolpyruvate + Orthophosphate (R00199, EC 2.7.9.2). Catalysed by pyruvate, water dikinase: AL524_16190.
3) Phosphoenolpyruvate <=> Oxaloacetate. Orthophosphate + Oxaloacetate <=> H2O + Phosphoenolpyruvate + CO2 (R00345, EC 4.1.1.31). Catalysed by phosphoenolpyruvate carboxylase: AL524_04515.
4) Oxaloacetate <=> (S)-Malate. Reaction R00342 (AL524_00440), as in step 10 of module M00009.
5) (S)-Malate <=> Fumarate. Reaction R01082 (AL524_16000, AL524_05460, AL524_15680, AL524_19025, fumC, AL524_22635), as in step 9 of module M00009.
6) Fumarate <=> Succinate. Reaction R02164 (AL524_19115, sdhB, AL524_19125, AL524_19120, AL524_05795, AL524_05790, AL524_05785, AL524_05780), as in step 8 of module M00009.
7) Succinate <=> Succinyl-CoA. Reaction R00405 (AL524_19090, AL524_19095), as in step 7 of module M00009.
8) Succinyl-CoA <=> 2-Oxoglutarate. Reaction R01197.
9) 2-Oxoglutarate <=> Isocitrate. Reaction R00267 (AL524_16645), as in step 3 of module M00009.
10) Isocitrate <=> cis-Aconitate. Reaction R01900 (acnA, acnB), as in step 2 of module M00009.
11) cis-Aconitate <=> Citrate. Reaction R01325 (acnA, acnB), as in step 2 of module M00009.
